A KEGG organism pathway
Organism: Helicobacter pylori 2018 (Prokaryotes > Bacteria > Campylobacterota > Helicobacter)
The steps and any description are KEGG's general ones. This genome's genes are matched to them by orthology.

## Reactions
* L-Seryl-tRNA(Sec) + Selenophosphoric acid => L-Selenocysteinyl-tRNA(Sec). L-Seryl-tRNA(Sec) + Selenophosphoric acid <=> L-Selenocysteinyl-tRNA(Sec) + Orthophosphate (R08219, EC 2.9.1.1). Catalysed by L-seryl-tRNA(Ser) seleniumtransferase: selA (hp2018_1450).
* L-Selenocystathionine => Selenohomocysteine. L-Selenocystathionine + H2O <=> Selenohomocysteine + Ammonia + Pyruvate (R04941, EC 4.4.1.13). Catalysed by cysteine-S-conjugate beta-lyase: hp2018_0115.
* L-Selenomethionine => Selenomethionyl-tRNA(Met). ATP + L-Selenomethionine + tRNA(Met) <=> AMP + Diphosphate + Selenomethionyl-tRNA(Met) (R04773, EC 6.1.1.10). Catalysed by methionyl-tRNA synthetase: metG2 (hp2018_09942).
* Selenite => Hydrogen selenide. Hydrogen selenide + 3 NADP+ + 3 H2O <=> Selenite + 3 NADPH + 5 H+ (R03596, EC 1.8.1.9). Catalysed by thioredoxin reductase (NADPH): trxB1 (hp2018_0809), trxB2 (hp2018_1122).
* Methylselenic acid => Methaneselenol. 2 NADPH + 2 H+ + Methylselenic acid <=> 2 NADP+ + 2 H2O + Methaneselenol (R09372, EC 1.8.1.9). Catalysed by thioredoxin reductase (NADPH): trxB1, trxB2.

The pathway described above: Selenocompound metabolism - Helicobacter pylori 2018
KEGG pathway hpw00450
Class: Metabolism > Metabolism of other amino acids
